One subsystem of 2702.517 (emmamglass/bacterialvaginosis_interactions), a genome-scale metabolic model of Gardnerella vaginalis: 3 reactions and 3 genes.
The model file names no subsystems; reactions are grouped by the subsystem or pathway that their identifiers have in BiGG, VMH, KEGG or MetaCyc, so a group may be only a fragment of its pathway.
The model names genes by KEGG entries, such as gva:HMPREF0424_1311. These are probably homologs, not this organism's own genes.

1. Valine--Pyruvate Aminotransferase, EC 2.6.1.66
   L-Valine + Pyruvate ⇌ 3-Methyl-2-oxobutanoate + L-Alanine  (cytosol)
   Genes: gva:HMPREF0424_1311 or gva:HMPREF0424_0819

2. Acetolactate Synthase, EC 2.2.1.6
   Pyruvate + H+ + 2-Oxobutyrate ⇌ CO2 + 2-Aceto-2-hydroxybutanoate  (cytosol)
   Genes: gva:HMPREF0424_1043

3. (S)-2-acetolactate pyruvate-lyase (carboxylating), EC 2.2.1.6, 4.1.3.18
   2 Pyruvate + H+ → CO2 + (2S)-2-hydroxy-2-methyl-3-oxobutanoate  (cytosol)
   Genes: gva:HMPREF0424_1043

Genes: gva:HMPREF0424_1311, gva:HMPREF0424_0819, gva:HMPREF0424_1043

Subsystem: Valine, leucine and isoleucine biosynthesis